Secondary Metabolites: Leucine Biosynthesis (SMP0467074)

Organism: Prevotella timonensis CRIS 5C-B1
Category: Metabolite Pathway / Metabolic
Propagated by homology from SMP0000996

Description
Leucine biosynthesis involves a five-step conversion process starting with a 3-methyl-2-oxovaleric acid interacting with acetyl-CoA and a water molecule through a 2-isopropylmalate synthase resulting in Coenzyme A, hydrogen Ion and 2-isopropylmalic acid. The latter compound reacts with isopropylmalate isomerase which dehydrates the compound resulting in a Isopropylmaleate. This compound reacts with water through a isopropylmalate isomerase resulting in 3-isopropylmalate. This compound interacts with a NAD-driven D-malate / 3-isopropylmalate dehydrogenase results in 2-isopropyl-3-oxosuccinate. This compound interacts spontaneously with hydrogen resulting in the release of carbon dioxide and ketoleucine. Ketoleucine interacts in a reversible reaction with L-glutamic acid through a branched-chain amino-acid aminotransferase resulting in Oxoglutaric acid and L-leucine. 2-isopropylmalate synthase and terminal transaminase TyrB can both be suppressed by leucine. 2-keto-isovalerate and tyrosine can both inhibit the TyrB, which lead to absence of IlvE activity. Without IlvE activity, 2-ketoisocaproate could not convert to leucine since branched-chain amino-acid aminotransferase (IlvE) is the only enzyme to facilitate the reaction.